GDP-mannose biosynthesis in an organism or community that the file does not name
Subsystem of Cecum.out.p_ctg.gfa.seq.fa.len.circular.fa.152 (ParkinsonLab/ChickenGIT_modeling), a genome-scale metabolic model of an organism or community that the file does not name. It holds 5 reactions and 2 genes.

- D-glucose-6-phosphate ⇌ D-fructose-6-phosphate in the cytosol. D-glucose-6-phosphate aldose-ketose-isomerase (EC 5.3.1.9), encoded by Cecum_out_p_ctg_gfa_seq_fa_len_circular__280568_281899.
- beta-D-Glucose 6-phosphate ⇌ D-fructose-6-phosphate in the cytosol. beta-D-Glucose 6-phosphate ketol-isomerase (EC 5.3.1.9), encoded by Cecum_out_p_ctg_gfa_seq_fa_len_circular__280568_281899.
- D-mannose-6-phosphate ⇌ D-Mannose1-phosphate in the cytosol. D-Mannose 6-phosphate 1,6-phosphomutase (EC 5.4.2.8, 2.7.5.7), encoded by Cecum_out_p_ctg_gfa_seq_fa_len_circular__246412_244865.
- D-glucose-6-phosphate ⇌ beta-D-Glucose 6-phosphate in the cytosol. alpha-D-Glucose 6-phosphate ketol-isomerase (EC 5.3.1.9), encoded by Cecum_out_p_ctg_gfa_seq_fa_len_circular__280568_281899.
- 6-O-phosphonato-alpha-D-glucopyranose ⇌ 6-O-phosphonato-beta-D-fructofuranose in the cytosol. alpha-D-Glucose 6-phosphate ketol-isomerase (EC 5.3.1.9), encoded by Cecum_out_p_ctg_gfa_seq_fa_len_circular__280568_281899.